SA300_a (abzuniga22/gem3): Exchange
Organism: an organism or community that the file does not name
160 reactions.

Boundary reactions, extracellular space, leaves the system: 12methedecACP_c; 12-methyl-tridecanoyl-ACP; (S)-Propane-1,2-diol; 13-methyl-tetra-decanoyl-ACP; 14-methyl-hexa-decanoyl-ACP; 14-methyl-pentadecanoyl-ACP; 15-methyl-hexa-decanoyl-ACP; 16-methyl-hexa-decanoyl-ACP; 16-methyl-pentadecanoyl-ACP; 17-methyl-hexa-decanoyl-ACP; meso-2,6-Diaminoheptanedioate; 3'-AMP; 3'-GMP; 4-Hydroxyphenylacetaldehyde; 5-Methylthio-D-ribose; Citrate-Mg; Hemoglobin; Iron bound extracellular staphyloferrin A; Iron bound extracellular staphyloferrin B; Extracellular staphyloferrin A; Extracellular staphyloferrin B; Xenosiderophore; Acetate; N-Acetyl-D-glucosamine; N-Acetyl-D-mannosamine; N-Acetylneuraminate; L-Ala-gamma-D-Glu-L-lys-D-Ala (Extracellular); 2-Oxoglutarate; ala-L-asp-L; ala-L-glu-L; Ala-Gln; Ala-His; Ala-Leu; Allantoin; L-Arabinose; Arbutin; ARSENOBETAINE; L-Ascorbate; arsenite; arsenate; Butyro-betaine; butanesulfonate; Cys-Gly; Choline; Choline sulfate; Cytosine; crotono-betaine; Deoxyadenosine; Deoxycytidine; Deoxyguanosine; Deoxyinosine; Deoxyribose; Ethanol; D-Fructose 6-phosphate; Fe(III)dicitrate; Ferrichrome; D-Fructose; L-Fucose; D-Glucose 6-phosphate; D-Galactonate; Galactitol; D-Glucosamine 6-phosphate; D-Glucosamine; D-Gluconate; D-Glucuronate; gly-asn-L; gly-asp-L; Gly-Cys; Gly-Met; Gly-Phe; Gly-Tyr; Glycine betaine; Guanosine; Reduced glutathione (extracellular); Hexadecanoate (n-C16:0); hexadecanoyl-acp; Inosine; D-Lactate; L-Lactate; Lactose; Lipoate; D-Malate; L-Malate; Maltose; Maltohexaose; Maltotriose; D-Mannose 6-phosphate; D-Mannose; D-Methionine; met-L-ala-L; L-methionine-R-sulfoxide; L-Methionine Sulfoxide; D-Mannitol; Myristoyl-ACP (n-C14:0ACP); Nicotinamide; Nitrite; Nitrate; Octodecanoyl-ACP; Ornithine; Phenethylamine; Protoheme; (R)-Pantothenate; Diphosphate; Pyruvate; D-Ribose; Salicin; Spermidine; Spermine; Succinate; Sucrose; L-tartrate; Thymine; Thymidine; Trehalose; Thiosulfate; Uracil; Urea; veganoyl-ACP; Xanthine; D-Xylose.
Boundary reactions, extracellular space, both ways: 4-Aminobenzoate; L-Aspartate; Biotin; Calcium; cob(II)alamin; Chloride; CO2; Co2+; Cu2+; L-Cysteine; Cytidine; Fe2+; Fe3+; D-Glucose; L-Glutamate; Glycine; Guanine; H2O; H+; potassium; magnesium; Mn2+; Molybdate; Sodium; Nicotinate; Ammonium; nickel; O2; Phosphate; L-Proline; Pyridoxal; Riboflavin; Sulfate; Thiamin; L-Tryptophan; L-Tyrosine; Zinc.
Boundary reactions, cytosol, leaves the system: 4,5-dihydroxy-2,3-pentanedione; Flavin adenine dinucleotide oxidized.
Boundary reactions, extracellular space, closed by default: Formate.